Pathway: Metabolic pathways - Qipengyuania profunda (part 3 of 5)
KEGG pathway qpr01100
Organism: Qipengyuania profunda (Prokaryotes > Bacteria > Alphaproteobacteria > Qipengyuania)
Projected from a reference pathway through KEGG orthologs, so not all of it need apply to this organism.
Only part of this genome's gene assignments is listed here.

Methionine biosynthesis, aspartate => homoserine => methionine (module M00017, partly present)
(4) L-Homoserine <=> O-Succinyl-L-homoserine. Succinyl-CoA + L-Homoserine <=> CoA + O-Succinyl-L-homoserine (R01777, EC 2.3.1.46). Catalysed by homoserine O-acetyltransferase/O-succinyltransferase: SD421_16065.
(5) O-Succinyl-L-homoserine <=> L-Cystathionine. Reaction R03260.
(6) From the product of step 3: L-Homoserine <=> O-Phospho-L-homoserine. Reaction R01771 (thrB), as in step 4 of module M00018.
(7) O-Phospho-L-homoserine <=> L-Cystathionine. Reaction R13363.
(8) L-Cystathionine <=> L-Homocysteine. L-Cystathionine + H2O <=> L-Homocysteine + Ammonia + Pyruvate (R01286, EC 4.4.1.13). Catalysed by cysteine-S-conjugate beta-lyase: metC (SD421_07530).
(9) L-Homocysteine <=> L-Methionine. 5-Methyltetrahydrofolate + L-Homocysteine <=> Tetrahydrofolate + L-Methionine (R00946, EC 2.1.1.13). Catalysed by 5-methyltetrahydrofolate--homocysteine methyltransferase: metH (SD421_15380).

Pimeloyl-ACP biosynthesis, BioC-BioH pathway, malonyl-ACP => pimeloyl-ACP (module M00572, partly present)
(1) Malonyl-[acyl-carrier protein] <=> Malonyl-[acp] methyl ester. Reaction R09543.
(2) Malonyl-[acp] methyl ester <=> 3-Ketoglutaryl-[acp] methyl ester. Malonyl-[acp] methyl ester + Malonyl-[acyl-carrier protein] <=> 3-Ketoglutaryl-[acp] methyl ester + CO2 + Acyl-carrier protein (R10115, EC 2.3.1.179). Catalysed by 3-oxoacyl-[acyl-carrier-protein] synthase II: fabF.
(3) 3-Ketoglutaryl-[acp] methyl ester <=> 3-Hydroxyglutaryl-[acp] methyl ester. 3-Ketoglutaryl-[acp] methyl ester + NADPH + H+ <=> 3-Hydroxyglutaryl-[acp] methyl ester + NADP+ (R10116, EC 1.1.1.100). Catalysed by 3-oxoacyl-[acyl-carrier protein] reductase: SD421_07185, SD421_09665, fabG, SD421_09880.
(4) 3-Hydroxyglutaryl-[acp] methyl ester <=> Enoylglutaryl-[acp] methyl ester. 3-Hydroxyglutaryl-[acp] methyl ester <=> Enoylglutaryl-[acp] methyl ester + H2O (R10117, EC 4.2.1.59). Catalysed by 3-hydroxyacyl-[acyl-carrier-protein] dehydratase: fabZ.
(5) Enoylglutaryl-[acp] methyl ester <=> Glutaryl-[acp] methyl ester. Enoylglutaryl-[acp] methyl ester + NADPH + H+ <=> Glutaryl-[acp] methyl ester + NADP+ (R10118, EC 1.3.1.10). Catalysed by enoyl-[acyl-carrier protein] reductase I: fabI.
(6) Glutaryl-[acp] methyl ester <=> 3-Ketopimeloyl-[acp] methyl ester. Glutaryl-[acp] methyl ester + Malonyl-[acyl-carrier protein] <=> 3-Ketopimeloyl-[acp] methyl ester + CO2 + Acyl-carrier protein (R10119, EC 2.3.1.179). Catalysed by 3-oxoacyl-[acyl-carrier-protein] synthase II: fabF.
(7) 3-Ketopimeloyl-[acp] methyl ester <=> 3-Hydroxypimeloyl-[acp] methyl ester. 3-Ketopimeloyl-[acp] methyl ester + NADPH + H+ <=> 3-Hydroxypimeloyl-[acp] methyl ester + NADP+ (R10120, EC 1.1.1.100). Catalysed by 3-oxoacyl-[acyl-carrier protein] reductase: SD421_07185, SD421_09665, fabG, SD421_09880.
(8) 3-Hydroxypimeloyl-[acp] methyl ester <=> Enoylpimeloyl-[acp] methyl ester. 3-Hydroxypimeloyl-[acp] methyl ester <=> Enoylpimeloyl-[acp] methyl ester + H2O (R10121, EC 4.2.1.59). Catalysed by 3-hydroxyacyl-[acyl-carrier-protein] dehydratase: fabZ.
(9) Enoylpimeloyl-[acp] methyl ester <=> Pimeloyl-[acyl-carrier protein] methyl ester. Enoylpimeloyl-[acp] methyl ester + NADPH + H+ <=> Pimeloyl-[acyl-carrier protein] methyl ester + NADP+ (R10122, EC 1.3.1.10). Catalysed by enoyl-[acyl-carrier protein] reductase I: fabI.
(10) Pimeloyl-[acyl-carrier protein] methyl ester <=> Pimeloyl-[acyl-carrier protein]. Reaction R09725.

C5 isoprenoid biosynthesis, non-mevalonate pathway (module M00096, partly present)
(1) D-Glyceraldehyde 3-phosphate + Pyruvate <=> 1-Deoxy-D-xylulose 5-phosphate. Pyruvate + D-Glyceraldehyde 3-phosphate <=> 1-Deoxy-D-xylulose 5-phosphate + CO2 (R05636, EC 2.2.1.7). Catalysed by 1-deoxy-D-xylulose-5-phosphate synthase: dxs (SD421_03145).
(2) 1-Deoxy-D-xylulose 5-phosphate <=> 2-C-Methyl-D-erythritol 4-phosphate. 2-C-Methyl-D-erythritol 4-phosphate + NADP+ <=> 1-Deoxy-D-xylulose 5-phosphate + NADPH + H+ (R05688, EC 1.1.1.267). Catalysed by 1-deoxy-D-xylulose-5-phosphate reductoisomerase: dxr (SD421_12445).
(3) 2-C-Methyl-D-erythritol 4-phosphate <=> 4-(Cytidine 5'-diphospho)-2-C-methyl-D-erythritol. 2-C-Methyl-D-erythritol 4-phosphate + CTP <=> 4-(Cytidine 5'-diphospho)-2-C-methyl-D-erythritol + Diphosphate (R05633, EC 2.7.7.60). Catalysed by 2-C-methyl-D-erythritol 4-phosphate cytidylyltransferase / 2-C-methyl-D-erythritol 2,4-cyclodiphosphate synthase: SD421_10650.
(4) 4-(Cytidine 5'-diphospho)-2-C-methyl-D-erythritol <=> 2-Phospho-4-(cytidine 5'-diphospho)-2-C-methyl-D-erythritol. Reaction R05634.
(5) 2-Phospho-4-(cytidine 5'-diphospho)-2-C-methyl-D-erythritol <=> 2-C-Methyl-D-erythritol 2,4-cyclodiphosphate. 2-Phospho-4-(cytidine 5'-diphospho)-2-C-methyl-D-erythritol <=> 2-C-Methyl-D-erythritol 2,4-cyclodiphosphate + CMP (R05637, EC 4.6.1.12). Catalysed by 2-C-methyl-D-erythritol 4-phosphate cytidylyltransferase / 2-C-methyl-D-erythritol 2,4-cyclodiphosphate synthase: SD421_10650.
(6) 2-C-Methyl-D-erythritol 2,4-cyclodiphosphate <=> 1-Hydroxy-2-methyl-2-butenyl 4-diphosphate. 2-C-Methyl-D-erythritol 2,4-cyclodiphosphate + 2 Reduced ferredoxin <=> 1-Hydroxy-2-methyl-2-butenyl 4-diphosphate + H2O + 2 Oxidized ferredoxin (R08689, EC 1.17.7.1). Catalysed by (E)-4-hydroxy-3-methylbut-2-enyl-diphosphate synthase: ispG (SD421_15865). Alternatively: 1-Hydroxy-2-methyl-2-butenyl 4-diphosphate + H2O + Oxidized flavodoxin <=> 2-C-Methyl-D-erythritol 2,4-cyclodiphosphate + Reduced flavodoxin (R10859, EC 1.17.7.3). Catalysed by (E)-4-hydroxy-3-methylbut-2-enyl-diphosphate synthase: ispG.
(7) 1-Hydroxy-2-methyl-2-butenyl 4-diphosphate <=> Isopentenyl diphosphate. 1-Hydroxy-2-methyl-2-butenyl 4-diphosphate + 2 Reduced ferredoxin + 2 H+ <=> Isopentenyl diphosphate + 2 Oxidized ferredoxin + H2O (R05884, EC 1.17.7.4). Catalysed by 4-hydroxy-3-methylbut-2-en-1-yl diphosphate reductase: ispH (SD421_14145).
(8) Isopentenyl diphosphate <=> Dimethylallyl diphosphate. Reaction R01123.

De novo pyrimidine biosynthesis, glutamine (+ PRPP) => UMP (module M00051, partly present)
(1) L-Glutamine <=> Carbamoyl phosphate. 2 ATP + L-Glutamine + HCO3- + H2O <=> 2 ADP + Orthophosphate + L-Glutamate + Carbamoyl phosphate (R00575, EC 6.3.5.5). Catalysed by carbamoyl-phosphate synthase large subunit: carB (SD421_11235); carbamoyl-phosphate synthase small subunit: carA (SD421_11245).
(2) Carbamoyl phosphate <=> N-Carbamoyl-L-aspartate. Carbamoyl phosphate + L-Aspartate <=> Orthophosphate + N-Carbamoyl-L-aspartate (R01397, EC 2.1.3.2). Catalysed by aspartate carbamoyltransferase catalytic subunit: SD421_14635.
(3) N-Carbamoyl-L-aspartate <=> (S)-Dihydroorotate. (S)-Dihydroorotate + H2O <=> N-Carbamoyl-L-aspartate (R01993, EC 3.5.2.3). Catalysed by dihydroorotase: pyrC (SD421_12930).
(4) (S)-Dihydroorotate <=> Orotate. (S)-Dihydroorotate + Quinone <=> Orotate + Hydroquinone (R01868, EC 1.3.5.2). Catalysed by dihydroorotate dehydrogenase: SD421_02700.
(5) Orotate + 5-Phospho-alpha-D-ribose 1-diphosphate <=> Orotidine 5'-phosphate. Orotidine 5'-phosphate + Diphosphate <=> Orotate + 5-Phospho-alpha-D-ribose 1-diphosphate (R01870, EC 2.4.2.10). Catalysed by orotate phosphoribosyltransferase: pyrE (SD421_13050).
(6) Orotidine 5'-phosphate <=> UMP. Orotidine 5'-phosphate <=> UMP + CO2 (R00965, EC 4.1.1.23). Catalysed by orotidine-5'-phosphate decarboxylase: pyrF (SD421_09465).

Heme biosynthesis, plants and bacteria, glutamate => heme (module M00121, partly present)
(1) L-Glutamate <=> L-Glutamyl-tRNA(Glu). tRNA(Glu) + L-Glutamate + ATP <=> L-Glutamyl-tRNA(Glu) + Diphosphate + AMP (R05578, EC 6.1.1.17). Catalysed by glutamyl-tRNA synthetase: gltX (SD421_04300), gltX (SD421_10460).
(2) L-Glutamyl-tRNA(Glu) <=> (S)-4-Amino-5-oxopentanoate. Reaction R04109.
(3) (S)-4-Amino-5-oxopentanoate <=> 5-Aminolevulinate. Reaction R02272.
(4) 5-Aminolevulinate <=> Porphobilinogen. 2 5-Aminolevulinate <=> Porphobilinogen + 2 H2O (R00036, EC 4.2.1.24). Catalysed by porphobilinogen synthase: hemB (SD421_02390).
(5) Porphobilinogen <=> Hydroxymethylbilane. 4 Porphobilinogen + H2O <=> Hydroxymethylbilane + 4 Ammonia (R00084, EC 2.5.1.61). Catalysed by hydroxymethylbilane synthase: hemC (SD421_07655).
(6) Hydroxymethylbilane <=> Uroporphyrinogen III. Reaction R03165.
(7) Uroporphyrinogen III <=> Coproporphyrinogen III. Uroporphyrinogen III <=> Coproporphyrinogen III + 4 CO2 (R03197, EC 4.1.1.37). Catalysed by uroporphyrinogen decarboxylase: hemE (SD421_02525).
(8) Coproporphyrinogen III <=> Protoporphyrinogen IX. Coproporphyrinogen III + Oxygen <=> Protoporphyrinogen IX + 2 CO2 + 2 H2O (R03220, EC 1.3.3.3). Catalysed by coproporphyrinogen III oxidase: hemF (SD421_15645).
(9) Protoporphyrinogen IX <=> Protoporphyrin. Reaction R03222 or R09489 or R12605.
(10) Protoporphyrin <=> Heme. Protoporphyrin + Fe2+ <=> Heme + 2 H+ (R00310, EC 4.98.1.1). Catalysed by protoporphyrin/coproporphyrin ferrochelatase: hemH (SD421_05915).

PreQ1 biosynthesis, GTP => 7-Aminomethyl-7-deazaguanine (module M00988, partly present)
(1) GTP <=> Formamidopyrimidine nucleoside triphosphate. GTP + H2O <=> Formamidopyrimidine nucleoside triphosphate (R00428, EC 3.5.4.16). Catalysed by GTP cyclohydrolase IA: folE (SD421_12015).
(2) Formamidopyrimidine nucleoside triphosphate <=> 2,5-Diaminopyrimidine nucleoside triphosphate. Formamidopyrimidine nucleoside triphosphate + H2O <=> 2,5-Diaminopyrimidine nucleoside triphosphate + Formate (R05046, EC 3.5.4.16). Catalysed by GTP cyclohydrolase IA: folE.
(3) 2,5-Diaminopyrimidine nucleoside triphosphate <=> 2,5-Diamino-6-(5'-triphosphoryl-3',4'-trihydroxy-2'-oxopentyl)-amino-4-oxopyrimidine (R05048, EC 3.5.4.16). Catalysed by GTP cyclohydrolase IA: folE.
(4) 2,5-Diamino-6-(5'-triphosphoryl-3',4'-trihydroxy-2'-oxopentyl)-amino-4-oxopyrimidine <=> 7,8-Dihydroneopterin 3'-triphosphate. 7,8-Dihydroneopterin 3'-triphosphate + H2O <=> 2,5-Diamino-6-(5'-triphosphoryl-3',4'-trihydroxy-2'-oxopentyl)-amino-4-oxopyrimidine (R04639, EC 3.5.4.16). Catalysed by GTP cyclohydrolase IA: folE.
(5) 7,8-Dihydroneopterin 3'-triphosphate <=> 6-Carboxy-5,6,7,8-tetrahydropterin. Reaction R09959.
(6) 6-Carboxy-5,6,7,8-tetrahydropterin <=> 7-Carboxy-7-carbaguanine. Reaction R10002.
(7) 7-Carboxy-7-carbaguanine <=> 7-Cyano-7-carbaguanine. 2 ATP + Ammonia + 7-Carboxy-7-carbaguanine <=> 2 AMP + 2 Diphosphate + 7-Cyano-7-carbaguanine (R09978, EC 6.3.4.20). Catalysed by 7-cyano-7-deazaguanine synthase: queC (SD421_01785).
(8) 7-Cyano-7-carbaguanine <=> 7-Aminomethyl-7-carbaguanine. 7-Aminomethyl-7-carbaguanine + 2 NADP+ <=> 7-Cyano-7-carbaguanine + 2 NADPH + 2 H+ (R07605, EC 1.7.1.13). Catalysed by 7-cyano-7-deazaguanine reductase: queF (SD421_07515).

Tyrosine degradation, tyrosine => homogentisate (module M00044, partly present)
(1) L-Tyrosine <=> 3-(4-Hydroxyphenyl)pyruvate. L-Tyrosine + 2-Oxoglutarate <=> 3-(4-Hydroxyphenyl)pyruvate + L-Glutamate (R00734, EC 2.6.1.57, 2.6.1.9). Catalysed by histidinol-phosphate aminotransferase: hisC; aromatic-amino-acid transaminase: SD421_06515.
(2) 3-(4-Hydroxyphenyl)pyruvate <=> Homogentisate. 3-(4-Hydroxyphenyl)pyruvate + Oxygen <=> Homogentisate + CO2 (R02521, EC 1.13.11.27). Catalysed by 4-hydroxyphenylpyruvate dioxygenase: hppD (SD421_10570).
(3) Homogentisate <=> 4-Maleylacetoacetate. Reaction R02519.
(4) 4-Maleylacetoacetate <=> 4-Fumarylacetoacetate (R03181, EC 5.2.1.2). Catalysed by maleylacetoacetate isomerase: maiA (SD421_07605).
(5) 4-Fumarylacetoacetate <=> Acetoacetate + Fumarate. Acetoacetate + Fumarate <=> 4-Fumarylacetoacetate + H2O (R01364, EC 3.7.1.2). Catalysed by fumarylacetoacetate (FAA) hydrolase: SD421_07600.

NAD biosynthesis, aspartate => quinolinate => NAD (module M00115, partly present)
(1) L-Aspartate <=> Iminoaspartate. L-Aspartate + Oxygen <=> Iminoaspartate + Hydrogen peroxide (R00481, EC 1.4.3.16). Catalysed by L-aspartate oxidase: nadB (SD421_03855).
(2) Iminoaspartate <=> Quinolinate. Quinolinate + 2 H2O + Orthophosphate <=> Iminoaspartate + Glycerone phosphate (R04292, EC 2.5.1.72). Catalysed by quinolinate synthase: nadA (SD421_14840).
(3) Quinolinate <=> Nicotinate D-ribonucleotide. Nicotinate D-ribonucleotide + Diphosphate + CO2 <=> Quinolinate + 5-Phospho-alpha-D-ribose 1-diphosphate (R03348, EC 2.4.2.19). Catalysed by nicotinate-nucleotide pyrophosphorylase (carboxylating): nadC (SD421_02825).
(4) Nicotinate D-ribonucleotide <=> Deamino-NAD+. ATP + Nicotinate D-ribonucleotide <=> Diphosphate + Deamino-NAD+ (R03005, EC 2.7.7.18). Catalysed by nicotinate-nucleotide adenylyltransferase: SD421_02300.
(5) Deamino-NAD+ <=> NAD+. Reaction R00189 or R00257.

Glycine cleavage system (module M00621, partly present)
(1) Glycine + Lipoylprotein <=> [Protein]-S8-aminomethyldihydrolipoyllysine + CO2 (R03425, EC 1.4.4.2). Catalysed by glycine cleavage system P protein (glycine dehydrogenase) subunit 1: gcvPA (SD421_15365).
(2) [Protein]-S8-aminomethyldihydrolipoyllysine + Tetrahydrofolate <=> Dihydrolipoylprotein + 5,10-Methylenetetrahydrofolate + Ammonia (R04125, EC 2.1.2.10). Catalysed by glycine cleavage system T protein (aminomethyltransferase): gcvT (SD421_15375).
(3) Dihydrolipoylprotein <=> Lipoylprotein. Dihydrolipoylprotein + NAD+ <=> Lipoylprotein + NADH + H+ (R03815, EC 1.8.1.4). Catalysed by dihydrolipoyl dehydrogenase: lpdA.
(4) From the substrate of step 2: Glycine + Tetrahydrofolate <=> Ammonia + 5,10-Methylenetetrahydrofolate. Glycine + Tetrahydrofolate + NAD+ <=> 5,10-Methylenetetrahydrofolate + Ammonia + CO2 + NADH + H+ (R01221, EC 1.4.1.27). Catalysed by glycine cleavage system P protein (glycine dehydrogenase) subunit 1: gcvPA; dihydrolipoyl dehydrogenase: lpdA; glycine cleavage system T protein (aminomethyltransferase): gcvT; glycine cleavage system H protein: gcvH (SD421_15370).

Fatty acid biosynthesis, initiation (module M00082, partly present)
(1) Acetyl-CoA <=> Malonyl-CoA. ATP + Acetyl-CoA + HCO3- <=> ADP + Orthophosphate + Malonyl-CoA (R00742, EC 6.4.1.2). Catalysed by acetyl-CoA carboxylase, biotin carboxylase subunit: accC (SD421_12715); acetyl-CoA carboxylase carboxyl transferase subunit beta: accD (SD421_09440); acetyl-CoA carboxylase biotin carboxyl carrier protein: accB (SD421_12710).
(2) Malonyl-CoA <=> Malonyl-[acyl-carrier protein]. Malonyl-CoA + Acyl-carrier protein <=> CoA + Malonyl-[acyl-carrier protein] (R01626, EC 2.3.1.39). Catalysed by [acyl-carrier-protein] S-malonyltransferase: fabD (SD421_09710).
(3) From the substrate of step 1: Acetyl-CoA <=> Acetyl-[acyl-carrier protein]. Reaction R01624.
(4) Acetyl-[acyl-carrier protein] + Malonyl-[acyl-carrier protein] <=> Acetoacetyl-[acp]. Reaction R04355 (fabF), as in step 1 of module M00083.
* Alternative to steps 3-4: Acetyl-CoA + Malonyl-[acyl-carrier protein] <=> Acetoacetyl-[acp]. Acetyl-CoA + Malonyl-[acyl-carrier protein] <=> Acetoacetyl-[acp] + CoA + CO2 (R10707, EC 2.3.1.180). Catalysed by 3-oxoacyl-[acyl-carrier-protein] synthase III: SD421_08190.

Ornithine-ammonia cycle (module M00978, partly present)
(1) Ammonia <=> L-Glutamine. ATP + L-Glutamate + Ammonia <=> ADP + Orthophosphate + L-Glutamine (R00253, EC 6.3.1.2). Catalysed by glutamine synthetase: glnA (SD421_14050).
(2) L-Glutamine <=> Carbamoyl phosphate. Reaction R00575 (carB, carA), as in step 1 of module M00051.
(3) Carbamoyl phosphate <=> L-Citrulline. Carbamoyl phosphate + L-Ornithine <=> Orthophosphate + L-Citrulline (R01398, EC 2.1.3.3). Catalysed by ornithine carbamoyltransferase: argF (SD421_01800).
(4) L-Citrulline <=> N-(L-Arginino)succinate. Reaction R01954.
(5) N-(L-Arginino)succinate <=> L-Arginine. N-(L-Arginino)succinate <=> Fumarate + L-Arginine (R01086, EC 4.3.2.1). Catalysed by argininosuccinate lyase: argH (SD421_13760).
(6) L-Arginine <=> CO2 + Ammonia. Reaction R13308.

C1-unit interconversion, prokaryotes (module M00140, partly present)
(1) Tetrahydrofolate <=> 5,10-Methylenetetrahydrofolate. 5,10-Methylenetetrahydrofolate + Glycine + H2O <=> Tetrahydrofolate + L-Serine (R00945, EC 2.1.2.1). Catalysed by glycine hydroxymethyltransferase: glyA (SD421_11295).
(2) 5,10-Methylenetetrahydrofolate <=> 5,10-Methenyltetrahydrofolate. 5,10-Methylenetetrahydrofolate + NADP+ <=> 5,10-Methenyltetrahydrofolate + NADPH (R01220, EC 1.5.1.5). Catalysed by methylenetetrahydrofolate dehydrogenase (NADP+) / methenyltetrahydrofolate cyclohydrolase: folD (SD421_03940).
(3) 5,10-Methenyltetrahydrofolate <=> 10-Formyltetrahydrofolate. 5,10-Methenyltetrahydrofolate + H2O <=> 10-Formyltetrahydrofolate + H+ (R01655, EC 3.5.4.9). Catalysed by methylenetetrahydrofolate dehydrogenase (NADP+) / methenyltetrahydrofolate cyclohydrolase: folD.
(4) 10-Formyltetrahydrofolate <=> Tetrahydrofolate. Reaction R00943.

Pantothenate biosynthesis, valine/L-aspartate => pantothenate (module M00119, partly present)
(1) L-Valine <=> 3-Methyl-2-oxobutanoic acid. Reaction R01214 (SD421_12145), as in step 5 of module M00019.
(2) 3-Methyl-2-oxobutanoic acid <=> 2-Dehydropantoate. 5,10-Methylenetetrahydrofolate + 3-Methyl-2-oxobutanoic acid + H2O <=> Tetrahydrofolate + 2-Dehydropantoate (R01226, EC 2.1.2.11). Catalysed by 3-methyl-2-oxobutanoate hydroxymethyltransferase: panB (SD421_11630).
(3) 2-Dehydropantoate <=> (R)-Pantoate. Reaction R02472.
(4) New starting compound: L-Aspartate <=> beta-Alanine. Reaction R00489.
(5) (R)-Pantoate + beta-Alanine <=> Pantothenate. ATP + (R)-Pantoate + beta-Alanine <=> AMP + Diphosphate + Pantothenate (R02473, EC 6.3.2.1). Catalysed by pantoate--beta-alanine ligase: panC (SD421_02000).

Isoleucine biosynthesis, pyruvate => 2-oxobutanoate (module M00535, partly present)
(1) Pyruvate <=> (R)-2-Methylmalate. Reaction R07399.
(2) (R)-2-Methylmalate <=> 2-Methylmaleate. (R)-2-Methylmalate <=> 2-Methylmaleate + H2O (R03896, EC 4.2.1.35). Catalysed by 3-isopropylmalate/(R)-2-methylmalate dehydratase large subunit: leuC; 3-isopropylmalate/(R)-2-methylmalate dehydratase small subunit: leuD.
(3) 2-Methylmaleate <=> D-erythro-3-Methylmalate. 2-Methylmaleate + H2O <=> D-erythro-3-Methylmalate (R03898, EC 4.2.1.35). Catalysed by 3-isopropylmalate/(R)-2-methylmalate dehydratase large subunit: leuC; 3-isopropylmalate/(R)-2-methylmalate dehydratase small subunit: leuD.
(4) D-erythro-3-Methylmalate <=> 2-Oxobutanoate. 2-Oxobutanoate + CO2 + NADH + H+ <=> D-erythro-3-Methylmalate + NAD+ (R00994, EC 1.1.1.85). Catalysed by 3-isopropylmalate dehydrogenase: leuB.

Guanine ribonucleotide degradation, GMP => Urate (module M00959, partly present)
(1) GMP <=> Guanosine. GMP + H2O <=> Guanosine + Orthophosphate (R01227, EC 3.1.3.5). Catalysed by 5'/3'-nucleotidase: surE.
(2) Guanosine <=> Guanine. Guanosine + Orthophosphate <=> Guanine + alpha-D-Ribose 1-phosphate (R02147, EC 2.4.2.1). Catalysed by purine-nucleoside/S-methyl-5'-thioadenosine phosphorylase / adenosine deaminase: pgeF.
(3) Guanine <=> Xanthine. Reaction R01676.
(4) Xanthine <=> Urate. Reaction R02103 (SD421_15175, SD421_15170, SD421_15165), as in step 7 of module M00958.

Thiamine biosynthesis, archaea, AIR (+ NAD+) => TMP/TPP (module M00896, partly present)
(1) Glycine + NAD+ <=> ADP-5-ethyl-4-methylthiazole-2-carboxylate. Reaction R12026.
(2) ADP-5-ethyl-4-methylthiazole-2-carboxylate <=> 2-(2-Carboxy-4-methylthiazol-5-yl)ethyl phosphate. Reaction R10711.
(3) New starting compound: Aminoimidazole ribotide <=> 4-Amino-2-methyl-5-(phosphooxymethyl)pyrimidine. Aminoimidazole ribotide + S-Adenosyl-L-methionine <=> 4-Amino-2-methyl-5-(phosphooxymethyl)pyrimidine + 5'-Deoxyadenosine + L-Methionine + Formate + CO (R03472, EC 4.1.99.17). Catalysed by phosphomethylpyrimidine synthase: thiC (SD421_05050).
(4) 4-Amino-2-methyl-5-(phosphooxymethyl)pyrimidine <=> 4-Amino-5-hydroxymethyl-2-methylpyrimidine diphosphate. ATP + 4-Amino-2-methyl-5-(phosphooxymethyl)pyrimidine <=> ADP + 4-Amino-5-hydroxymethyl-2-methylpyrimidine diphosphate (R04509, EC 2.7.4.7). Catalysed by hydroxymethylpyrimidine/phosphomethylpyrimidine kinase: thiD (SD421_06100).
(5) 4-Amino-5-hydroxymethyl-2-methylpyrimidine diphosphate + 2-(2-Carboxy-4-methylthiazol-5-yl)ethyl phosphate <=> Thiamin monophosphate. Reaction R10712.
(6) Thiamin monophosphate <=> Thiamin diphosphate. ATP + Thiamin monophosphate <=> ADP + Thiamin diphosphate (R00617, EC 2.7.4.16). Catalysed by thiamine-monophosphate kinase: thiL (SD421_13215).

Methionine degradation (module M00035, partly present)
(1) L-Methionine <=> S-Adenosyl-L-methionine. Orthophosphate + Diphosphate + S-Adenosyl-L-methionine <=> ATP + L-Methionine + H2O (R00177, EC 2.5.1.6). Catalysed by S-adenosylmethionine synthetase: metK (SD421_04160).
(2) S-Adenosyl-L-methionine <=> S-Adenosyl-L-homocysteine. Reaction R04858.
(3) S-Adenosyl-L-homocysteine <=> L-Homocysteine. S-Adenosyl-L-homocysteine + H2O <=> Adenosine + L-Homocysteine (R00192, EC 3.13.2.1). Catalysed by adenosylhomocysteinase: ahcY (SD421_12000).
(4) L-Serine + L-Homocysteine <=> L-Cystathionine. Reaction R01290.

Propanoyl-CoA metabolism, propanoyl-CoA => succinyl-CoA (module M00741, partly present)
(1) Propanoyl-CoA <=> (S)-Methylmalonyl-CoA. Reaction R01859.
(2) (S)-Methylmalonyl-CoA <=> (R)-Methylmalonyl-CoA. (R)-Methylmalonyl-CoA <=> (S)-Methylmalonyl-CoA (R02765, EC 5.1.99.1). Catalysed by methylmalonyl-CoA/ethylmalonyl-CoA epimerase: mce (SD421_12125).
(3) (R)-Methylmalonyl-CoA <=> Succinyl-CoA (R00833, EC 5.4.99.2). Catalysed by methylmalonyl-CoA mutase: scpA (SD421_12110).

UDP-MurNAc biosynthesis, anhMurNAc => UDP-MurNAc (module M00996, partly present)
(1) 1,6-Anhydro-N-acetyl-beta-muramate <=> N-Acetylmuramic acid 6-phosphate. Reaction R12755.
(2) N-Acetylmuramic acid 6-phosphate <=> N-Acetylmuramate. Reaction R11785.
(3) N-Acetylmuramate <=> N-Acetylmuramic acid alpha-1-phosphate. N-Acetylmuramate + ATP <=> N-Acetylmuramic acid alpha-1-phosphate + ADP (R11024, EC 2.7.1.221). Catalysed by N-acetylmuramate 1-kinase: SD421_11985.
(4) N-Acetylmuramic acid alpha-1-phosphate <=> UDP-N-acetylmuramate. N-Acetylmuramic acid alpha-1-phosphate + UTP <=> UDP-N-acetylmuramate + Diphosphate (R11025, EC 2.7.7.99). Catalysed by N-acetyl-alpha-D-muramate 1-phosphate uridylyltransferase: SD421_11980.

Further reactions
* 3-Oxopropanoate <=> 3-Hydroxypropanoate. 3-Hydroxypropanoate + NADP+ <=> 3-Oxopropanoate + NADPH + H+ (R09289, EC 1.1.1.-). Catalysed by 3-hydroxypropanoate dehydrogenase: SD421_08335.
* 3-Hydroxypropionyl-CoA <=> Propenoyl-CoA. 3-Hydroxypropionyl-CoA <=> Propenoyl-CoA + H2O (R03045, EC 4.2.1.17). Catalysed by enoyl-CoA hydratase: SD421_15280.
* 2-Hydroxy-2,4-pentadienoate <=> 4-Hydroxy-2-oxopentanoate. 2-Hydroxy-2,4-pentadienoate + H2O <=> 4-Hydroxy-2-oxopentanoate (R02601, EC 4.2.1.80). Catalysed by 2-keto-4-pentenoate hydratase: SD421_06425.
* 3-Oxo-OPC8-CoA <=> OPC6-CoA. OPC6-CoA + Acetyl-CoA <=> CoA + 3-Oxo-OPC8-CoA (R07891, EC 2.3.1.16). Catalysed by acetyl-CoA acyltransferase: SD421_03480, SD421_14225.
* 3-Oxo-OPC6-CoA <=> OPC4-CoA. OPC4-CoA + Acetyl-CoA <=> CoA + 3-Oxo-OPC6-CoA (R07895, EC 2.3.1.16). Catalysed by acetyl-CoA acyltransferase: SD421_03480, SD421_14225.
* 3-Oxo-OPC4-CoA <=> (+)-7-Isojasmonic acid CoA. (+)-7-Isojasmonic acid CoA + Acetyl-CoA <=> CoA + 3-Oxo-OPC4-CoA (R07899, EC 2.3.1.16). Catalysed by acetyl-CoA acyltransferase: SD421_03480, SD421_14225.
* (2S)-Ethylmalonyl-CoA <=> (2R)-Ethylmalonyl-CoA (R09979, EC 5.1.99.1). Catalysed by methylmalonyl-CoA/ethylmalonyl-CoA epimerase: mce.
* 2-Oxoglutarate <=> L-Glutamate. L-Glutamate + NADP+ + H2O <=> 2-Oxoglutarate + Ammonia + NADPH + H+ (R00248, EC 1.4.1.13). Catalysed by glutamate synthase (NADPH) large chain: gltB (SD421_03445).
* 6-(Hydroxymethyl)-7,8-dihydropterin <=> 6-Hydroxymethyl-7,8-dihydropterin diphosphate. ATP + 6-(Hydroxymethyl)-7,8-dihydropterin <=> AMP + 6-Hydroxymethyl-7,8-dihydropterin diphosphate (R03503, EC 2.7.6.3). Catalysed by 2-amino-4-hydroxy-6-hydroxymethyldihydropteridine diphosphokinase: folK (SD421_05975).
* 6-(Hydroxymethyl)-7,8-dihydropterin <=> Dihydropteroate. 6-(Hydroxymethyl)-7,8-dihydropterin + 4-Aminobenzoate <=> Dihydropteroate + H2O (R03066, EC 2.5.1.15). Catalysed by dihydropteroate synthase: folP (SD421_13515).
* 6-Hydroxymethyl-7,8-dihydropterin diphosphate <=> Dihydropteroate. 6-Hydroxymethyl-7,8-dihydropterin diphosphate + 4-Aminobenzoate <=> Diphosphate + Dihydropteroate (R03067, EC 2.5.1.15). Catalysed by dihydropteroate synthase: folP.
* 5'-Methylthioadenosine <=> S-Methyl-5-thio-D-ribose 1-phosphate. 5'-Methylthioadenosine + Orthophosphate <=> Adenine + S-Methyl-5-thio-D-ribose 1-phosphate (R01402, EC 2.4.2.28). Catalysed by 5'-methylthioadenosine phosphorylase: mtnP (SD421_16210); purine-nucleoside/S-methyl-5'-thioadenosine phosphorylase / adenosine deaminase: pgeF.
* 4-Methylthio-2-oxobutanoic acid <=> L-Methionine. 4-Methylthio-2-oxobutanoic acid + L-Glutamate <=> L-Methionine + 2-Oxoglutarate (R07396, EC 2.6.1.57). Catalysed by aromatic-amino-acid transaminase: SD421_06515.
* Uroporphyrinogen III <=> Precorrin 2. 2 S-Adenosyl-L-methionine + Uroporphyrinogen III <=> 2 S-Adenosyl-L-homocysteine + Precorrin 2 (R03194, EC 2.1.1.107). Catalysed by uroporphyrin-III C-methyltransferase: cobA (SD421_05455), cobA (SD421_07540).
* 5-Oxopentanoate <=> Glutarate. 5-Oxopentanoate + NAD+ + H2O <=> Glutarate + NADH + H+ (R02401, EC 1.2.1.20). Catalysed by succinate-semialdehyde dehydrogenase / glutarate-semialdehyde dehydrogenase: SD421_12240.
* Glutaryl-CoA <=> Crotonoyl-CoA. Glutaryl-CoA + Electron-transferring flavoprotein <=> Crotonoyl-CoA + Reduced electron-transferring flavoprotein + CO2 (R02488, EC 1.3.8.6). Catalysed by glutaryl-CoA dehydrogenase: SD421_07610.
* L-Lysine <=> D-Lysine (R00460, EC 5.1.1.10). Catalysed by amino-acid racemase: SD421_13460.
* Hydrogenobyrinate a,c diamide <=> Cob(II)yrinate a,c diamide. Hydrogenobyrinate a,c diamide + Cobalt ion + ATP + H2O <=> Cob(II)yrinate a,c diamide + Orthophosphate + ADP + H+ (R05227, EC 6.6.1.2). Catalysed by cobaltochelatase CobS: cobS (SD421_13125).
* GTP <=> 2,5-Diamino-6-(5-phospho-D-ribosylamino)pyrimidin-4(3H)-one. GTP + 4 H2O <=> Formate + 2,5-Diamino-6-(5-phospho-D-ribosylamino)pyrimidin-4(3H)-one + 2 Orthophosphate (R00425, EC 3.5.4.25). Catalysed by GTP cyclohydrolase II: ribA (SD421_03590); 3,4-dihydroxy 2-butanone 4-phosphate synthase / GTP cyclohydrolase II: ribB (SD421_11170).
* 2,5-Diamino-6-(5-phospho-D-ribosylamino)pyrimidin-4(3H)-one <=> 5-Amino-6-(5'-phosphoribosylamino)uracil. 2,5-Diamino-6-(5-phospho-D-ribosylamino)pyrimidin-4(3H)-one + H2O <=> 5-Amino-6-(5'-phosphoribosylamino)uracil + Ammonia (R03459, EC 3.5.4.26). Catalysed by diaminohydroxyphosphoribosylaminopyrimidine deaminase / 5-amino-6-(5-phosphoribosylamino)uracil reductase: ribD (SD421_06540).
* 5-Amino-6-(5'-phosphoribosylamino)uracil <=> 5-Amino-6-(5'-phospho-D-ribitylamino)uracil. 5-Amino-6-(5'-phospho-D-ribitylamino)uracil + NADP+ <=> 5-Amino-6-(5'-phosphoribosylamino)uracil + NADPH + H+ (R03458, EC 1.1.1.193). Catalysed by diaminohydroxyphosphoribosylaminopyrimidine deaminase / 5-amino-6-(5-phosphoribosylamino)uracil reductase: ribD.
* D-Ribulose 5-phosphate <=> L-3,4-Dihydroxybutan-2-one 4-phosphate. D-Ribulose 5-phosphate <=> L-3,4-Dihydroxybutan-2-one 4-phosphate + Formate (R07281, EC 4.1.99.12). Catalysed by 3,4-dihydroxy 2-butanone 4-phosphate synthase / GTP cyclohydrolase II: ribB.
* 5-Amino-6-(1-D-ribitylamino)uracil + L-3,4-Dihydroxybutan-2-one 4-phosphate <=> 6,7-Dimethyl-8-(D-ribityl)lumazine. 5-Amino-6-(1-D-ribitylamino)uracil + L-3,4-Dihydroxybutan-2-one 4-phosphate <=> 6,7-Dimethyl-8-(D-ribityl)lumazine + 2 H2O + Orthophosphate (R04457, EC 2.5.1.78). Catalysed by 6,7-dimethyl-8-ribityllumazine synthase: ribH (SD421_11175).
* 1-Deoxy-D-xylulose 5-phosphate + Iminoglycine + Thiocarboxy-[sulfur-carrier protein] <=> 2-[(2R,5Z)-2-Carboxy-4-methylthiazol-5(2H)-ylidene]ethyl phosphate. 1-Deoxy-D-xylulose 5-phosphate + Iminoglycine + Thiocarboxy-[sulfur-carrier protein] <=> 2-[(2R,5Z)-2-Carboxy-4-methylthiazol-5(2H)-ylidene]ethyl phosphate + Sulfur-carrier protein + 2 H2O (R10247, EC 2.8.1.10). Catalysed by thiazole synthase: thiS (SD421_02680).
* 4-Hydroxybenzoate + all-trans-Polyprenyl diphosphate <=> 4-Hydroxy-3-polyprenylbenzoate. all-trans-Polyprenyl diphosphate + 4-Hydroxybenzoate <=> 4-Hydroxy-3-polyprenylbenzoate + Diphosphate (R05000, EC 2.5.1.39). Catalysed by 4-hydroxybenzoate polyprenyltransferase: ubiA (SD421_12860).
* 2-Polyprenyl-6-hydroxyphenol <=> 2-Polyprenyl-6-methoxyphenol. 2-Polyprenyl-6-hydroxyphenol + S-Adenosyl-L-methionine <=> 2-Polyprenyl-6-methoxyphenol + S-Adenosyl-L-homocysteine (R08769, EC 2.1.1.222). Catalysed by 2-polyprenyl-6-hydroxyphenyl methylase / 3-demethylubiquinone-9 3-methyltransferase: ubiG (SD421_04370).
* 2-Polyprenyl-6-methoxyphenol <=> 2-Methoxy-6-all-trans-polyprenyl-1,4-benzoquinol. 2-Polyprenyl-6-methoxyphenol + Oxygen <=> 2-Methoxy-6-all-trans-polyprenyl-1,4-benzoquinol + H2O (R12658, EC 1.14.13.-). Catalysed by 2-octaprenyl-6-methoxyphenol hydroxylase: SD421_07670.
* 3-Demethylubiquinol <=> Ubiquinol. S-Adenosyl-L-methionine + 3-Demethylubiquinol <=> S-Adenosyl-L-homocysteine + Ubiquinol (R12657, EC 2.1.1.64). Catalysed by 2-polyprenyl-6-hydroxyphenyl methylase / 3-demethylubiquinone-9 3-methyltransferase: ubiG.
* trans-Cinnamate <=> cis-3-(3-Carboxyethenyl)-3,5-cyclohexadiene-1,2-diol. trans-Cinnamate + Oxygen + NADH + H+ <=> cis-3-(3-Carboxyethenyl)-3,5-cyclohexadiene-1,2-diol + NAD+ (R06783, EC 1.14.12.19). Catalysed by 3-phenylpropionate/trans-cinnamate dioxygenase ferredoxin reductase component: SD421_03235.
* 2-(1,2-Epoxy-1,2-dihydrophenyl)acetyl-CoA <=> 2-Oxepin-2(3H)-ylideneacetyl-CoA (R09837, EC 5.3.3.18). Catalysed by 2-(1,2-epoxy-1,2-dihydrophenyl)acetyl-CoA isomerase: SD421_12115.
* 3-Oxo-5,6-dehydrosuberyl-CoA <=> 5-Carboxy-2-pentenoyl-CoA. 3-Oxo-5,6-dehydrosuberyl-CoA + CoA <=> 5-Carboxy-2-pentenoyl-CoA + Acetyl-CoA (R09839, EC 2.3.1.223). Catalysed by 2-(1,2-epoxy-1,2-dihydrophenyl)acetyl-CoA isomerase: SD421_12115.
* 5-Carboxy-2-pentenoyl-CoA <=> (3S)-3-Hydroxyadipyl-CoA. 5-Carboxy-2-pentenoyl-CoA + H2O <=> (3S)-3-Hydroxyadipyl-CoA (R06942, EC 4.2.1.17). Catalysed by enoyl-CoA hydratase: SD421_15280.
* (3S)-3-Hydroxyadipyl-CoA <=> 3-Oxoadipyl-CoA. (3S)-3-Hydroxyadipyl-CoA + NAD+ <=> 3-Oxoadipyl-CoA + NADH + H+ (R06941, EC 1.1.1.157). Catalysed by 3-hydroxybutyryl-CoA dehydrogenase: SD421_01550, SD421_06700.
* 3-Oxoadipyl-CoA <=> Succinyl-CoA. Succinyl-CoA + Acetyl-CoA <=> CoA + 3-Oxoadipyl-CoA (R00829, EC 2.3.1.16). Catalysed by acetyl-CoA acyltransferase: SD421_03480, SD421_14225.
* 3,4-Dihydroxy-L-phenylalanine <=> 4,5-seco-Dopa. 3,4-Dihydroxy-L-phenylalanine + Oxygen <=> 4,5-seco-Dopa (R08836, EC 1.13.11.-). Catalysed by 4,5-DOPA dioxygenase extradiol: ygiD (SD421_00760).
* Coproporphyrin III <=> Fe-coproporphyrin III. Fe-coproporphyrin III + 2 H+ <=> Coproporphyrin III + Fe2+ (R11329, EC 4.99.1.9). Catalysed by protoporphyrin/coproporphyrin ferrochelatase: hemH.
* L-Formylkynurenine <=> L-Kynurenine. L-Formylkynurenine + H2O <=> Formate + L-Kynurenine (R01959, EC 3.5.1.9). Catalysed by arylformamidase: kynB (SD421_01580).
